One subsystem of Mada106 (Talon-Jost/SynCom), a genome-scale metabolic model of an organism or community that the file does not name: 18 reactions and 8 genes.

1. Propanoate:CoA ligase (AMP-forming), EC 6.2.1.17
   ATP + CoA + Propionate -> PPi + H+ + AMP + Propionyl-CoA  (cytosol)
   Genes: gnl_DSMZ_unitig_0_quiver_consensus_2694416_2696257

2. L-Leucine:2-oxoglutarate aminotransferase, EC 2.6.1.42
   2-Oxoglutarate + L-Leucine <-> L-Glutamate + 4MOP  (cytosol)
   Genes: gnl_DSMZ_unitig_0_quiver_consensus_936208_937305

3. L-Valine:2-oxoglutarate aminotransferase, EC 2.6.1.42
   2-Oxoglutarate + L-Valine <-> L-Glutamate + 3-Methyl-2-oxobutanoate  (cytosol)
   Genes: gnl_DSMZ_unitig_0_quiver_consensus_936208_937305

4. L-Isoleucine:2-oxoglutarate aminotransferase, EC 2.6.1.42
   2-Oxoglutarate + L-Isoleucine <-> L-Glutamate + 3MOP  (cytosol)
   Genes: gnl_DSMZ_unitig_0_quiver_consensus_936208_937305

5. 2,3-Dihydroxy-3-methylbutanoate hydro-lyase, EC 4.2.1.9
   2,3-Dihydroxy-isovalerate -> H2O + 3-Methyl-2-oxobutanoate  (cytosol)
   Genes: gnl_DSMZ_unitig_0_quiver_consensus_1509573_1507798 or gnl_DSMZ_unitig_0_quiver_consensus_933000_934832

6. ATP:propanoate adenylyltransferase, EC 6.2.1.17
   ATP + Propionate -> PPi + Propionyladenylate  (cytosol)
   Genes: gnl_DSMZ_unitig_0_quiver_consensus_2694416_2696257

7. Propionyladenylate:CoA propionyltransferase, EC 6.2.1.17
   CoA + Propionyladenylate -> H+ + AMP + Propionyl-CoA  (cytosol)
   Genes: gnl_DSMZ_unitig_0_quiver_consensus_2694416_2696257

8. (R)-2,3-Dihydroxy-3-methylbutanoate hydro-lyase, EC 4.2.1.9
   (2R)-2,3-dihydroxy-3-methylbutanoate -> H2O + 3-Methyl-2-oxobutanoate  (cytosol)
   Genes: gnl_DSMZ_unitig_0_quiver_consensus_1509573_1507798 or gnl_DSMZ_unitig_0_quiver_consensus_933000_934832

9. pyruvate:pyruvate acetaldehydetransferase (decarboxylating), EC 2.2.1.6, 4.1.3.18
   H+ + 2 Pyruvate -> CO2 + ALCTT  (cytosol)
   Genes: gnl_DSMZ_unitig_0_quiver_consensus_925404_927167 and gnl_DSMZ_unitig_0_quiver_consensus_927234_927710

10. 2-Acetolactate pyruvate-lyase (carboxylating), EC 2.2.1.6, 4.1.3.18
   ALCTT + TPP <-> Pyruvate + 2-Hydroxyethyl-ThPP  (cytosol)
   Genes: gnl_DSMZ_unitig_0_quiver_consensus_925404_927167 and gnl_DSMZ_unitig_0_quiver_consensus_927234_927710

11. pyruvate:thiamin diphosphate acetaldehydetransferase (decarboxylating), EC 1.2.4.1
   H+ + Pyruvate + TPP -> CO2 + 2-Hydroxyethyl-ThPP  (cytosol)
   Genes: gnl_DSMZ_unitig_0_quiver_consensus_2817601_2816621 and gnl_DSMZ_unitig_0_quiver_consensus_925404_927167 and gnl_DSMZ_unitig_0_quiver_consensus_927234_927710

12. (S)-2-Aceto-2-hydroxybutanoate pyruvate-lyase (carboxylating), EC 2.2.1.6, 4.1.3.18
   2-Hydroxyethyl-ThPP + 2-Oxobutyrate <-> TPP + 2-Aceto-2-hydroxybutanoate  (cytosol)
   Genes: gnl_DSMZ_unitig_0_quiver_consensus_925404_927167 and gnl_DSMZ_unitig_0_quiver_consensus_927234_927710

13. (S)-2-Acetolactate pyruvate-lyase (carboxylating), EC 2.2.1.6, 4.1.3.18
   TPP + (2S)-2-hydroxy-2-methyl-3-oxobutanoate <-> Pyruvate + 2-Hydroxyethyl-ThPP  (cytosol)
   Genes: gnl_DSMZ_unitig_0_quiver_consensus_925404_927167 and gnl_DSMZ_unitig_0_quiver_consensus_927234_927710

14. pyruvate:2-oxobutanoate acetaldehydetransferase (decarboxylating), EC 2.2.1.6, 4.1.3.18
   H+ + Pyruvate + 2-Oxobutyrate -> CO2 + 2-Aceto-2-hydroxybutanoate  (cytosol)
   Genes: gnl_DSMZ_unitig_0_quiver_consensus_925404_927167 and gnl_DSMZ_unitig_0_quiver_consensus_927234_927710

15. ketol-acid reductoisomerase (2-Acetolactate), EC 1.1.1.86, 1.1.1.89
   H+ + NADPH + 2-Aceto-2-hydroxybutanoate <-> NADP + 2,3-Dihydroxy-3-methylvalerate  (cytosol)
   Genes: gnl_DSMZ_unitig_0_quiver_consensus_927825_928841

16. (R)-2,3-Dihydroxy-3-methylpentanoate hydro-lyase, EC 4.2.1.9
   2,3-Dihydroxy-3-methylvalerate -> H2O + 3MOP  (cytosol)
   Genes: gnl_DSMZ_unitig_0_quiver_consensus_1509573_1507798 or gnl_DSMZ_unitig_0_quiver_consensus_933000_934832

17. dihydroxy-acid dehydratase (2,3-dihydroxy-3-methylpentanoate), EC 4.2.1.9
   2,3-Dihydroxy-3-methylvalerate -> H2O + (R)-2-Oxo-3-methylpentanoate  (cytosol)
   Genes: gnl_DSMZ_unitig_0_quiver_consensus_1509573_1507798 or gnl_DSMZ_unitig_0_quiver_consensus_933000_934832

18. pyruvate:pyruvate acetaldehydetransferase (decarboxylating), EC 2.2.1.6, 4.1.3.18
   H+ + 2 Pyruvate -> CO2 + (2S)-2-hydroxy-2-methyl-3-oxobutanoate  (cytosol)
   Genes: gnl_DSMZ_unitig_0_quiver_consensus_925404_927167 and gnl_DSMZ_unitig_0_quiver_consensus_927234_927710

Subsystem: L-isoleucine biosynthesis IV